Cardiolipin Biosynthesis CL(20:5(5Z,8Z,11Z,14Z,17Z)/18:1(9Z)/20:5(5Z,8Z,11Z,14Z,17Z)/16:0) (SMP0241179)

Organism: Homo sapiens
Category: Metabolite Pathway / Metabolic

Reactions among these elements:
1. Dihydroxyacetone phosphate + NADH => Glycerol 3-phosphate + NAD; enzyme: Glycerol-3-phosphate dehydrogenase [NAD(+)], cytoplasmic (GPD1)
2. Eicosapentaenoyl-CoA + Glycerol 3-phosphate => Coenzyme A + LysoPA(20:5(5Z,8Z,11Z,14Z,17Z)/0:0); enzyme: Glycerol-3-phosphate acyltransferase (GPAM)

Proteins:
Glycerol-3-phosphate dehydrogenase [NAD(+)], cytoplasmic (GPD1, P21695); 1-Acyl-sn-glycerol-3-phosphate acyltransferase epsilon (AGPAT5, Q9NUQ2); Phosphatidate cytidylyltransferase 2 (CDS2, O95674); CDP-diacylglycerol--glycerol-3-phosphate 3-phosphatidyltransferase, mitochondrial (PGS1, Q32NB8); Phosphatidylglycerophosphatase and protein-tyrosine phosphatase 1 (PTPMT1, Q8WUK0); Cardiolipin synthase (CRLS1, Q9UJA2); Glycerol-3-phosphate acyltransferase

Genes in the diagram:
GPAM

Metabolites:
Coenzyme A; Cytidine monophosphate; Cytidine triphosphate; Dihydroxyacetone phosphate; Eicosapentaenoyl-CoA; Glycerol 3-phosphate; Hydrogen Ion; LysoPA(20:5(5Z,8Z,11Z,14Z,17Z)/0:0); NAD; NADH; Oleoyl-CoA; PA(20:5(5Z,8Z,11Z,14Z,17Z)/18:1(9Z)); PG(16:0/16:0); Phosphate; Pyrophosphate; Water

Description:
Cardiolipin (CL) is an important component of the inner mitochondrial membrane where it constitutes about 20% of the total lipid composition. It is essential for the optimal function of numerous enzymes that are involved in mitochondrial energy metabolism (Wikipedia). Cardiolipin biosynthesis occurs mainly in the mitochondria, but there also exists an alternative synthesis route for CDP-diacylglycerol that takes place in the endoplasmic reticulum. This second route may supplement this pathway. All membrane-localized enzymes are coloured dark green in the image. First, dihydroxyacetone phosphate (or glycerone phosphate) from glycolysis is used by the cytosolic enzyme glycerol-3-phosphate dehydrogenase [NAD(+)] to synthesize sn-glycerol 3-phosphate. Second, the mitochondrial outer membrane enzyme glycerol-3-phosphate acyltransferase esterifies an acyl-group to the sn-1 position of sn-glycerol 3-phosphate to form 1-acyl-sn-glycerol 3-phosphate (lysophosphatidic acid or LPA). Third, the enzyme 1-acyl-sn-glycerol-3-phosphate acyltransferase converts LPA into phosphatidic acid (PA or 1,2-diacyl-sn-glycerol 3-phosphate) by esterifying an acyl-group to the sn-2 position of the glycerol backbone. PA is then transferred to the inner mitochondrial membrane to continue cardiolipin synthesis. Fourth, magnesium-dependent phosphatidate cytidylyltransferase catalyzes the conversion of PA into CDP-diacylglycerol. Fifth, CDP-diacylglycerol--glycerol-3-phosphate 3-phosphatidyltransferase synthesizes phosphatidylglycerophosphate (PGP). Sixth, phosphatidylglycerophosphatase and protein-tyrosine phosphatase dephosphorylates PGP to form phosphatidylglycerol (PG). Last, cardiolipin synthase catalyzes the synthesis of cardiolipin by transferring a phosphatidyl group from a second CDP-diacylglycerol to PG. It requires a divalent metal cation cofactor.

References:
PMID 16678169, PMID 21173190, PMID 22409430, PMID 16460752, PMID 24549054, PMID 7772607, PMID 14702039, PMID 17974005